2-deoxy-D-ribose degradation I in an organism or community that the file does not name
Subsystem of C_beijerinckii_791 (DriesClose/Validation-PaRMMoSaHN), a genome-scale metabolic model of an organism or community that the file does not name. It holds 3 reactions and 4 genes.

- deoxyribose-5-phosphate ⇌ Acetaldehyde + Glyceraldehyde3-phosphate in the cytosol. 2-deoxy-D-ribose-5-phosphate acetaldehyde-lyase (D-glyceraldehyde-3-phosphate-forming) (EC 4.1.2.4), encoded by HFBJIN_16195 or HFBJIN_21050.
- NAD + CoA + Acetaldehyde ⇌ H+ + NADH + Acetyl-CoA in the cytosol. acetaldehyde:NAD+ oxidoreductase (CoA-acetylating) (EC 1.2.1.10), encoded by HFBJIN_19615.
- NAD + CoA + Butanal ⇌ H+ + NADH + Butyryl-CoA in the cytosol. butanal:NAD+ oxidoreductase (CoA-acylating) (EC 1.2.1.57), encoded by HFBJIN_01535 or HFBJIN_19615.

Genes: HFBJIN_19615, HFBJIN_16195, HFBJIN_21050, HFBJIN_01535